mitoMAP (repaired Mouse-GEM GPR patch) (james-os/Metabolic-pipeline): Tyrosine degradation
Organism: Mus musculus
6 reactions and 12 genes.

1. TYRTA L-Tyrosine + 2-Oxoglutarate --> 3-(4-Hydroxyphenyl)pyruvate + L-Glutamate (TYRTA), EC 2.6.1.1, 2.6.1.5, 2.6.1.57
   2-Oxoglutarate + L-Tyrosine <-> 3-(4-Hydroxyphenyl)pyruvate + L-Glutamate  (cytosol)
   Genes: Got1 or ENSG00000120053

2. 34HPPOR 3-(4-Hydroxyphenyl)pyruvate + Oxygen --> Homogentisate + CO2 (34HPPOR), EC 1.13.11.27
   3-(4-Hydroxyphenyl)pyruvate + Oxygen -> CO2 + Homogentisate  (cytosol)
   Genes: Hpd or ENSG00000158104

3. HGNTOR Homogentisate + Oxygen --> 4-Maleylacetoacetate (HGNTOR), EC 1.13.11.5
   Homogentisate + Oxygen -> 4-Maleylacetoacetate + H  (cytosol)
   Genes: Hgd or ENSG00000113924

4. MACACI 4-Maleylacetoacetate --> 4-Fumarylacetoacetate (MACACI), EC 5.2.1.2
   4-Maleylacetoacetate -> 4-Fumarylacetoacetate  (cytosol)
   Genes: Gstz1 or ENSG00000100577

5. FUMAC 4-Fumarylacetoacetate + H2O --> Acetoacetate + Fumarate (FUMAC), EC 3.7.1.2
   4-Fumarylacetoacetate + H2O -> Acetoacetate + Fumarate + H  (cytosol)
   Genes: Fah or ENSG00000103876

6. TYRTB mitoMap L-Tyrosine + H2O + Oxygen --> 3-(4-Hydroxyphenyl)pyruvate + Ammonia + Hydrogen peroxide (TYRTB_mitoMap)
   H2O + Oxygen + L-Tyrosine -> 3-(4-Hydroxyphenyl)pyruvate + Hydrogen peroxide + Ammonia  (cytosol)
   Genes: ENSMUSG00000074141 or ENSG00000104951

Genes: Got1, ENSG00000120053, ENSMUSG00000074141, ENSG00000104951, Hpd, ENSG00000158104, Hgd, ENSG00000113924, Gstz1, ENSG00000100577, Fah, ENSG00000103876